Fatty acid biosynthesis in an organism or community that the file does not name
Subsystem of Corynebacterium_SEED_model (zhangxinyuya/iCZ870), a genome-scale metabolic model of an organism or community that the file does not name. It holds 3 reactions and 4 genes.
The model file names no subsystems; reactions are grouped by the subsystem or pathway that their identifiers have in BiGG, VMH, KEGG or MetaCyc, so a group may be only a fragment of its pathway.

- ATP + CoA + Palmitate -> PPi + AMP + H+ + Palmitoyl-CoA in the cytosol_0. Palmitate:CoA ligase (AMP-forming) (EC 6.2.1.3), encoded by fig|6666666.1394842.peg.467 or fig|6666666.1394842.peg.339 or fig|6666666.1394842.peg.2323.
- CoA + Acetoacetyl-ACP + CO2 -> Malonyl-acyl-carrierprotein- + Acetyl-CoA in the cytosol_0. FabH (EC 2.3.1.180), encoded by unknown gene.
- ATP + Acetyl-CoA + H2CO3 <-> ADP + Phosphate + H+ + Malonyl-CoA in the cytosol_0. Acetyl-CoA:carbon-dioxide ligase (ADP-forming) (EC 6.4.1.2), encoded by fig|6666666.1394842.peg.1459.

Genes: fig|6666666.1394842.peg.467, fig|6666666.1394842.peg.339, fig|6666666.1394842.peg.2323, fig|6666666.1394842.peg.1459